Nucleotide sugar metabolism in Thalassiosira pseudonana
Subsystem of Thalassiosira pseudonana CCMP 1335, acclimated to 200 umol photons m-2 s-1 (jzavorskas/GCB_Diatom), a genome-scale metabolic model of Thalassiosira pseudonana. It holds 9 reactions and 11 genes.

- H+ + UTP + D-Glucose 1-phosphate → Diphosphate + UDP-glucose in the plastid. UTP:alpha-D-glucose-1-phosphate uridylyltransferase (EC 2.7.7.9), encoded by G_Thaps3a_42326. KEGG: R00289
BIOCYC: GLUC1PURIDYLTRANS-RXN
MNXR: MNXR69105
- UDP-glucose ⇌ UDP-alpha-D-galactose in the plastid. UDP-galactose 4-epimerase (EC 5.1.3.2), encoded by G_Thaps3a_35532. KEGG: R00291
BIOCYC: UDPGLUCEPIM-RXN
MNXR: MNXR70029
- H+ + UTP + D-Glucose 1-phosphate → Diphosphate + UDP-glucose in the cytosol. UTP:alpha-D-glucose-1-phosphate uridylyltransferase (EC 2.7.7.9), encoded by G_Thaps3a_13482 or G_Thaps3a_257857_266541. KEGG: R00289
BIOCYC: GLUC1PURIDYLTRANS-RXN
MNXR: MNXR69105
- UDP-glucose ⇌ UDP-alpha-D-galactose in the cytosol. UDP-galactose 4-epimerase (EC 5.1.3.2), encoded by G_Thaps3a_22633. KEGG: R00291
BIOCYC: UDPGLUCEPIM-RXN
MNXR: MNXR70029
- H+ + NADPH + UDP-glucose → H2O + NADP+ + UDP-beta-L-rhamnose in the cytosol. UDP-beta-L-rhamnose synthase (EC 4.2.1.76, 5.1.3.-, 1.1.1.-), encoded by G_Thaps3a_41045 or G_Thaps3a_40788. KEGG: R00293;R08704;R08705
- ATP + D-Galactose → H+ + ADP + beta-L-Galactose 1-phosphate in the cytosol. Galactokinase (EC 2.7.1.6), encoded by G_Thaps3a_20695 or G_Thaps3a_2376. KEGG: R01092
BIOCYC: GALACTOKIN-RXN
MNXR: MNXR20373
- H+ + UTP + beta-L-Galactose 1-phosphate → Diphosphate + UDP-alpha-D-galactose in the cytosol. Galactose-1-phosphate uridylyltransferase (EC 2.7.7.64), encoded by G_Thaps3a_13482 or G_Thaps3a_257857_266541. KEGG: R00502
BIOCYC: UTPHEXPURIDYLYLTRANS-RXN
MNXR: MNXR69103
- H+ + UDP-glucuronate → CO2 + UDP-D-xylose in the cytosol. UDP-D-glucuronate decarboxylase (EC 4.1.1.35), encoded by G_Thaps3a_269320 or G_Thaps3a_33316. KEGG: R01384
BIOCYC: UDP-GLUCURONATE-DECARBOXYLASE-RXN
MNXR: MNXR5232
- UDP-D-xylose ⇌ UDP-L-arabinose in the cytosol. UDP-xylose 4-epimerase (EC 5.1.3.5), encoded by G_Thaps3a_22633. KEGG: R01473
BIOCYC: UDP-ARABINOSE-4-EPIMERASE-RXN
MNXR: MNXR84370

Genes: G_Thaps3a_42326, G_Thaps3a_13482, G_Thaps3a_257857_266541, G_Thaps3a_35532, G_Thaps3a_22633, G_Thaps3a_20695, G_Thaps3a_2376, G_Thaps3a_269320, G_Thaps3a_33316, G_Thaps3a_41045, G_Thaps3a_40788